Cardiolipin Biosynthesis CL(i-13:0/i-13:0/i-13:0/25:0) (SMP0382895)

Organism: Homo sapiens
Category: Metabolite Pathway / Metabolic

Description:
Cardiolipin (CL) is an important component of the inner mitochondrial membrane where it constitutes about 20% of the total lipid composition. It is essential for the optimal function of numerous enzymes that are involved in mitochondrial energy metabolism (Wikipedia). Cardiolipin biosynthesis occurs mainly in the mitochondria, but there also exists an alternative synthesis route for CDP-diacylglycerol that takes place in the endoplasmic reticulum. This second route may supplement this pathway. All membrane-localized enzymes are coloured dark green in the image. First, dihydroxyacetone phosphate (or glycerone phosphate) from glycolysis is used by the cytosolic enzyme glycerol-3-phosphate dehydrogenase [NAD(+)] to synthesize sn-glycerol 3-phosphate. Second, the mitochondrial outer membrane enzyme glycerol-3-phosphate acyltransferase esterifies an acyl-group to the sn-1 position of sn-glycerol 3-phosphate to form 1-acyl-sn-glycerol 3-phosphate (lysophosphatidic acid or LPA). Third, the enzyme 1-acyl-sn-glycerol-3-phosphate acyltransferase converts LPA into phosphatidic acid (PA or 1,2-diacyl-sn-glycerol 3-phosphate) by esterifying an acyl-group to the sn-2 position of the glycerol backbone. PA is then transferred to the inner mitochondrial membrane to continue cardiolipin synthesis. Fourth, magnesium-dependent phosphatidate cytidylyltransferase catalyzes the conversion of PA into CDP-diacylglycerol. Fifth, CDP-diacylglycerol--glycerol-3-phosphate 3-phosphatidyltransferase synthesizes phosphatidylglycerophosphate (PGP). Sixth, phosphatidylglycerophosphatase and protein-tyrosine phosphatase dephosphorylates PGP to form phosphatidylglycerol (PG). Last, cardiolipin synthase catalyzes the synthesis of cardiolipin by transferring a phosphatidyl group from a second CDP-diacylglycerol to PG. It requires a divalent metal cation cofactor.

Reactions among these elements:
1. Dihydroxyacetone phosphate + NADH => Glycerol 3-phosphate + NAD; catalyst: Glycerol-3-phosphate dehydrogenase [NAD(+)], cytoplasmic (GPD1)
2. Isotridecanoyl-CoA + Glycerol 3-phosphate => Coenzyme A + LysoPA(i-13:0/0:0); catalyst: Glycerol-3-phosphate acyltransferase (GPAM)
3. LysoPA(i-13:0/0:0) + Isotridecanoyl-CoA => PA(i-13:0/i-13:0) + Coenzyme A; catalyst: 1-Acyl-sn-glycerol-3-phosphate acyltransferase epsilon (AGPAT5)
4. Cytidine triphosphate + PA(i-13:0/i-13:0) => Pyrophosphate + CDP-DG(i-13:0/i-13:0); catalyst: Phosphatidate cytidylyltransferase 2 (CDS2)
5. CDP-DG(i-13:0/i-13:0) + Glycerol 3-phosphate => PGP(i-13:0/i-13:0) + Cytidine monophosphate; catalyst: CDP-diacylglycerol--glycerol-3-phosphate 3-phosphatidyltransferase, mitochondrial (PGS1)

Proteins:
Glycerol-3-phosphate dehydrogenase [NAD(+)], cytoplasmic (GPD1, P21695); 1-Acyl-sn-glycerol-3-phosphate acyltransferase epsilon (AGPAT5, Q9NUQ2); Phosphatidate cytidylyltransferase 2 (CDS2, O95674); CDP-diacylglycerol--glycerol-3-phosphate 3-phosphatidyltransferase, mitochondrial (PGS1, Q32NB8); Phosphatidylglycerophosphatase and protein-tyrosine phosphatase 1 (PTPMT1, Q8WUK0); Cardiolipin synthase (CRLS1, Q9UJA2); Glycerol-3-phosphate acyltransferase

Genes in the diagram:
GPAM

Metabolites:
CDP-DG(i-13:0/i-13:0); Coenzyme A; Cytidine monophosphate; Cytidine triphosphate; Dihydroxyacetone phosphate; Glycerol 3-phosphate; Hydrogen Ion; Isotridecanoyl-CoA; LysoPA(i-13:0/0:0); NAD; NADH; PA(i-13:0/i-13:0); PG(16:0/16:0); PGP(i-13:0/i-13:0); Phosphate; Pyrophosphate; Water

References:
PMID 16678169, PMID 21173190, PMID 22409430, PMID 16460752, PMID 24549054, PMID 7772607, PMID 14702039, PMID 17974005